fatty acid elongation -- saturated in an organism or community that the file does not name
Subsystem of SRR22360839_bin.14 (ParkinsonLab/Chicken_microbiome), a genome-scale metabolic model of an organism or community that the file does not name. It holds 31 reactions and 2 genes.

- (R)-3-Hydroxybutanoyl-[acyl-carrier protein] => H2O + But-2-enoyl-[acyl-carrier protein] in the cytosol. (3R)-3-Hydroxybutanoyl-[acyl-carrier-protein] hydro-lyase (EC 4.2.1.59, 4.2.1.58, 4.2.1.60, 4.2.1.61), encoded by k141_98823_1152_736. KEGG R04428; MetaNetX MNXR94886.
- (R)-3-Hydroxyacyl-[acyl-carrier protein] <=> H2O + But-2-enoyl-[acyl-carrier protein] in the cytosol. 3-hydroxyacyl-[acyl-carrier-protein] dehydratase (n-C4:0) (EC 4.2.1.59, 4.2.1.58, 4.2.1.60, 4.2.1.61), encoded by k141_98823_1152_736.
- D-3-Hydroxyhexanoyl-[acp] <=> H2O + (2E)-Hexenoyl-[acp] in the cytosol. (3R)-3-Hydroxybutanoyl-[acyl-carrier-protein] hydro-lyase (EC 4.2.1.59, 4.2.1.58, 4.2.1.60, 4.2.1.61), encoded by k141_98823_1152_736. KEGG R04954; MetaNetX MNXR94887.
- R-3-hydroxypalmitoyl-acyl-carrierprotein- <=> H2O + (2E)-Hexadecenoyl-[acp] in the cytosol. (3R)-3-Hydroxypalmitoyl-[acyl-carrier-protein] hydro-lyase (EC 4.2.1.59, 4.2.1.58, 4.2.1.60, 4.2.1.61), encoded by k141_98823_1152_736. KEGG R04544; MetaNetX MNXR94881.
- (R)-3-Hydroxydecanoyl-[acyl-carrier protein] <=> H2O + (2E)-Decenoyl-[acp] in the cytosol. (3R)-3-Hydroxybutanoyl-[acyl-carrier-protein] hydro-lyase (EC 4.2.1.59, 4.2.1.58, 4.2.1.60, 4.2.1.61), encoded by k141_98823_1152_736. KEGG R04535; MetaNetX MNXR94876.
- (R)-3-Hydroxyoctanoyl-[acyl-carrier protein] => H2O + (2E)-Octenoyl-[acp] in the cytosol. (3R)-3-Hydroxybutanoyl-[acyl-carrier-protein] hydro-lyase (EC 4.2.1.59, 4.2.1.58, 4.2.1.60, 4.2.1.61), encoded by k141_98823_1152_736. KEGG R04537; MetaNetX MNXR94888.
- HMA <=> H2O + (2E)-Tetradecenoyl-[acp] in the cytosol. (3R)-3-Hydroxypalmitoyl-[acyl-carrier-protein] hydro-lyase (EC 4.2.1.59, 4.2.1.58, 4.2.1.60, 4.2.1.61), encoded by k141_98823_1152_736. KEGG R04568; MetaNetX MNXR94879.
- H+ + Octanoyl-ACP + Malonyl-acyl-carrierprotein- => CO2 + 3-oxodecanoyl-acp + ACP in the cytosol. Octanoyl-[acyl-carrier protein]:malonyl-[acyl-carrier-protein] C-acyltransferase (decarboxylating) (EC 2.3.1.179, 2.3.1.41), encoded by k141_98823_2917_1778. KEGG R04960; MetaNetX MNXR109251.
- H+ + Malonyl-acyl-carrierprotein- + Myristoyl-ACP => CO2 + ACP + 3-oxohexadecanoyl-acp in the cytosol. Tetradecanoyl-[acyl-carrier protein]:malonyl-[acyl-carrier-protein] C-acyltransferase (decarboxylating) (EC 2.3.1.179, 2.3.1.41), encoded by k141_98823_2917_1778. KEGG R04968; MetaNetX MNXR109257.
- H+ + Malonyl-acyl-carrierprotein- + Dodecanoyl-ACP => CO2 + ACP + 3-oxotetradecanoyl-acp in the cytosol. dodecanoyl-[acyl-carrier-protein]:malonyl-[acyl-carrier-protein] C-acyltransferase (decarboxylating) (EC 2.3.1.179, 2.3.1.41), encoded by k141_98823_2917_1778. KEGG R04726; MetaNetX MNXR109082.
- H+ + Malonyl-acyl-carrierprotein- + Butyryl-ACP => CO2 + ACP + 3-Oxohexanoyl-[acp] in the cytosol. butyryl-[acyl-carrier protein]:malonyl-[acyl-carrier-protein] C-acyltransferase (decarboxylating) (EC 2.3.1.179, 2.3.1.41), encoded by k141_98823_2917_1778. KEGG R04952; MetaNetX MNXR109245.
- H+ + Malonyl-acyl-carrierprotein- + Decanoyl-ACP => CO2 + ACP + 3-oxododecanoyl-acp in the cytosol. Decanoyl-[acyl-carrier protein]:malonyl-[acyl-carrier-protein] C-acyltransferase (decarboxylating) (EC 2.3.1.179, 2.3.1.41), encoded by k141_98823_2917_1778. KEGG R04963; MetaNetX MNXR109254.
- H+ + Malonyl-acyl-carrierprotein- + Hexanoyl-ACP => CO2 + ACP + 3-oxooctanoyl-acp in the cytosol. hexanoyl-[acyl-carrier protein]:malonyl-[acyl-carrier-protein] C-acyltransferase (decarboxylating) (EC 2.3.1.179, 2.3.1.41), encoded by k141_98823_2917_1778. KEGG R04957; MetaNetX MNXR109248.
- R-3-hydroxypalmitoyl-acyl-carrierprotein- <=> H2O + 2-Hexadecenoyl-[acyl-carrier protein] in the cytosol. (3R)-3-Hydroxypalmitoyl-[acyl-carrier protein] hydro-lyase (EC 4.2.1.59, 4.2.1.58, 4.2.1.60, 4.2.1.61), encoded by k141_98823_1152_736.
- (R)-3-hydroxy-cis-dodec-5-enoyl-[acyl-carrier protein] => H2O + trans-3-cis-5-dodecenoyl-[acyl-carrier protein] in the cytosol. 3-hydroxyacyl-[acyl-carrier-protein] dehydratase (n-C12:1) (EC 4.2.1.59, 4.2.1.58, 4.2.1.60, 4.2.1.61), encoded by k141_98823_1152_736.
- (R)-3-hydroxy-cis-myristol-7-eoyl-[acyl-carrier protein] => H2O + trans-3-cis-7-myristoleoyl-[acyl-carrier protein] in the cytosol. 3-hydroxyacyl-[acyl-carrier-protein] dehydratase (n-C14:1) (EC 4.2.1.59, 4.2.1.58, 4.2.1.60, 4.2.1.61), encoded by k141_98823_1152_736.
- (R)-3-hydroxy-cis-palm-9-eoyl-[acyl-carrier protein] => H2O + trans-3-cis-9-palmitoleoyl-[acyl-carrier protein] in the cytosol. 3-hydroxyacyl-[acyl-carrier-protein] dehydratase (n-C16:1) (EC 4.2.1.59, 4.2.1.58, 4.2.1.60, 4.2.1.61), encoded by k141_98823_1152_736.
- R-3-Hydroxyoctadecanoyl-acyl-carrierprotein- => H2O + trans-octadec-2-enoyl-[acyl-carrier protein] in the cytosol. 3-hydroxyacyl-[acyl-carrier-protein] dehydratase (n-C18:0) (EC 4.2.1.59, 4.2.1.58, 4.2.1.60, 4.2.1.61), encoded by k141_98823_1152_736. KEGG R07764; MetaNetX MNXR94883.
- (R)-3-hydroxy-cis-vacc-11-enoyl-[acyl-carrier protein] => H2O + trans-3-cis-11-vacceoyl-[acyl-carrier protein] in the cytosol. 3-hydroxyacyl-[acyl-carrier-protein] dehydratase (n-C18:1) (EC 4.2.1.59, 4.2.1.58, 4.2.1.60, 4.2.1.61), encoded by k141_98823_1152_736.
- H+ + Malonyl-acyl-carrierprotein- + cis-dec-3-enoyl-[acyl-carrier protein] => CO2 + ACP + 3-oxo-cis-dodec-5-enoyl-[acyl-carrier protein] in the cytosol. 3-oxoacyl-[acyl-carrier-protein] synthase (n-C12:1) (EC 2.3.1.179, 2.3.1.41), encoded by k141_98823_2917_1778.
- H+ + Malonyl-acyl-carrierprotein- + cis-dodec-5-enoyl-[acyl-carrier protein] => CO2 + ACP + 3-oxo-cis-myristol-7-eoyl-[acyl-carrier protein] in the cytosol. 3-oxoacyl-[acyl-carrier-protein] synthase (n-C14:1) (EC 2.3.1.179, 2.3.1.41), encoded by k141_98823_2917_1778.
- H+ + Malonyl-acyl-carrierprotein- + Tetradecenoyl-ACP => CO2 + ACP + 3-oxo-cis-palm-9-eoyl-[acyl-carrier protein] in the cytosol. 3-oxoacyl-[acyl-carrier-protein] synthase (n-C16:1) (EC 2.3.1.179, 2.3.1.41), encoded by k141_98823_2917_1778.
- H+ + Malonyl-acyl-carrierprotein- + Palmitoyl-ACP => CO2 + ACP + 3-Oxooctadecanoyl-[acyl-carrier protein] in the cytosol. 3-oxoacyl-[acyl-carrier-protein] synthase (n-C18:0) (EC 2.3.1.179, 2.3.1.41), encoded by k141_98823_2917_1778.
- H+ + Malonyl-acyl-carrierprotein- + Hexadecenoyl-ACP => CO2 + ACP + 3-oxo-cis-vacc-11-enoyl-[acyl-carrier protein] in the cytosol. 3-oxoacyl-[acyl-carrier-protein] synthase (n-C18:1) (EC 2.3.1.179, 2.3.1.41), encoded by k141_98823_2917_1778.
- 12 H+ + 8 NADPH + 4 Malonyl-acyl-carrierprotein- + Iso-C6:0 ACP => 4 H2O + 8 NADP + 4 CO2 + 4 ACP + Iso-C14:0 ACP in the cytosol. b-ketoacyl synthetase (Iso-C14:0) (EC 2.3.1.179, 2.3.1.41), encoded by k141_98823_2917_1778.
- 12 H+ + 8 NADPH + 4 Malonyl-acyl-carrierprotein- + Iso-C7:0 ACP => 4 H2O + 8 NADP + 4 CO2 + 4 ACP + iso-C15:0 ACP in the cytosol. b-ketoacyl synthetase (Iso-C15:0) (EC 2.3.1.179, 2.3.1.41), encoded by k141_98823_2917_1778.
- 15 H+ + 10 NADPH + 5 Malonyl-acyl-carrierprotein- + Fatty Acid (n-C5:0 ACP) => 5 H2O + 10 NADP + 5 CO2 + 5 ACP + pentadecanoyl-ACP (n-C15:0ACP) in the cytosol. b-ketoacyl synthetase (C15:0) (EC 2.3.1.179, 2.3.1.41), encoded by k141_98823_2917_1778.
- 15 H+ + 10 NADPH + 5 Malonyl-acyl-carrierprotein- + Iso-C6:0 ACP => 5 H2O + 10 NADP + 5 CO2 + 5 ACP + Iso-C16:0 ACP in the cytosol. b-ketoacyl synthetase (Iso-C16:0) (EC 2.3.1.179, 2.3.1.41), encoded by k141_98823_2917_1778.
- 18 H+ + 12 NADPH + 6 Malonyl-acyl-carrierprotein- + Fatty Acid (n-C5:0 ACP) => 6 H2O + 12 NADP + 6 CO2 + 6 ACP + heptadecanoyl-ACP (n-C17:0ACP) in the cytosol. b-ketoacyl synthetase (C17:0) (EC 2.3.1.179, 2.3.1.41), encoded by k141_98823_2917_1778.
- H+ + Malonyl-acyl-carrierprotein- => CO2 + Acetyl-ACP in the cytosol. MALONYL-ACPDECARBOX-RXN (EC 2.3.1.179, 2.3.1.41), encoded by k141_98823_2917_1778.
- H+ + Malonyl-acyl-carrierprotein- + Acetyl-ACP => CO2 + ACP + Acetoacetyl-ACP in the cytosol. Acyl-[acyl-carrier-protein]:malonyl-[acyl-carrier-protein] C-acyltransferase (decarboxylating) (EC 2.3.1.179, 2.3.1.41), encoded by k141_98823_2917_1778. KEGG R04355; MetaNetX MNXR100912.